EMBL GEMs Corynebacterium durum F0235: genome-scale metabolic model of Corynebacterium durum F0235
Built automatically with CarveMe from the RefSeq genome (Machado et al. 2018, PMID 30192979).

The model has 1043 reactions, 781 metabolites and 529 genes. Metabolites by compartment: cytosol 561, extracellular space 125, periplasm 95.
The model file names no subsystems; reactions are grouped by the subsystem or pathway that their identifiers have in BiGG, VMH, KEGG or MetaCyc, so a group may be only a fragment of its pathway.

Subsystems (reactions, genes):
- Exchange and demand reactions: 125, 0
- Cofactor and Prosthetic Group Biosynthesis: 97, 77
- Transport, Inner Membrane: 75, 32
- Nucleotide Salvage Pathway: 70, 37
- Transport: 66, 40
- Alternate Carbon Metabolism: 57, 45
- Cell Envelope Biosynthesis: 53, 29
- Glycerophospholipid metabolism: 44, 7
- Transport, extracellular: 30, 14
- Transport, Outer Membrane Porin: 27, 1
- Inorganic Ion Transport and Metabolism: 24, 10
- Arginine and proline metabolism: 23, 18
- Tyrosine, Tryptophan, and Phenylalanine Metabolism: 21, 22
- Purine and Pyrimidine Biosynthesis: 20, 20
- Glycolysis / Gluconeogenesis: 20, 27
- Valine, leucine, and isoleucine metabolism: 15, 10
- Histidine metabolism: 14, 16
- Methionine Metabolism: 13, 11
- Cysteine Metabolism: 12, 11
- Threonine and Lysine Metabolism: 12, 13
- Oxidative Phosphorylation: 12, 22
- Folate Metabolism: 11, 8
- Pyruvate metabolism: 10, 8
- Citric Acid Cycle: 10, 10
- Pentose phosphate pathway: 8, 7
- Redox Metabolism: 7, 4
- Reactions with no subsystem: 7, 6
- Glycine and Serine Metabolism: 7, 10
- Vitamins and Cofactor Biosynthesis: 6, 5
- Alanine and Aspartate Metabolism: 6, 8
- Fatty Acid Metabolism: 6, 1
- Anaplerotic Reactions: 6, 6
- Sulfur metabolism: 5, 3
- Carbohydrates and related molecules: 5, 2
- 4 hydroxyphenylacetate catabolism: 5, 3
- Transport, Outer Membrane: 5, 0
- Nitrogen metabolism: 5, 2
- Murein Recycling: 4, 2
- Methylglyoxal Metabolism: 4, 2
- Polyprenyl Metabolism: 4, 1
- Galactose metabolism: 4, 3
- Lipopolysaccharide Biosynthesis / Recycling: 4, 0
- TCA cycle: 3, 4
- Purine metabolism: 3, 1
- Fatty acid activation: 3, 2
- Murein Biosynthesis: 3, 6
- Amino Acid Metabolism: 3, 5
- Nucleotide Metabolism: 2, 2
- Nucleotides: 2, 2
- Aromatic Compound degradation: 2, 0
- Membrane bioenergetics: 2, 1
- Pyrimidine metabolism: 2, 1
- Folate biosynthesis: 2, 0
- Riboflavin metabolism: 2, 2
- Energy Metabolism: 2, 3
- Glyoxylate and dicarboxylate metabolism: 2, 1
- Tyrosine metabolism: 2, 1
- Fructose and mannose metabolism: 2, 2
- Biomass and maintenance functions: 2, 3
- Gluconeogenesis: 2, 1
- Respiration: 2, 1
- Cofactor Metabolism: 2, 2
- Urea cycle and metabolism of amino groups: 1, 1
- Membrane Lipid Metabolism: 1, 2
- Aminosugars metabolism: 1, 1
- IMP Biosynthesis: 1, 3
- Ubiquinone Biosynthesis: 1, 1
- Starch metabolism: 1, 1
- Glycine, serine and threonine metabolism: 1, 1
- Alternate Carbon and Nitrogen source, Amines and Polyamines Metabolism: 1, 1
- Other Amino Acid Metabolism: 1, 1
- UTP/CTP de novo Synthesis: 1, 1
- Fatty Acid Degradation: 1, 1
- Respiratory chain: 1, 0
- Central Metabolism: 1, 3
- Glutamate metabolism: 1, 1
- Glycerolipid metabolism: 1, 1
- Glyoxylate Metabolism: 1, 1
- Glycogen Metabolism: 1, 1
- Glutathione metabolism: 1, 1
- Butanoate metabolism: 1, 1
- Glycine, serine, alanine, and threonine metabolism: 1, 1
- Channel-type facilitator: 1, 2
- Starch and sucrose metabolism: 1, 1
- Inositol phosphate metabolism: 1, 1
- 1 2 Propanediol Catabolism: 1, 0
- Nicotinate and nicotinamide metabolism: 1, 1
- Other: 1, 0
- Nitrite metabolism: 1, 1
- Photorespiration/Glyoxylate Degredation: 1, 0
- CoA Biosynthesis: 1, 1
- Calvin cycle/Pentose phosphate pathway: 1, 0
- Raffinose Metabolism: 1, 2
- Carbon fixation: 1, 0
- Amino acids and related molecules: 1, 0
- Oxidoreduction of electron transfer metabolites: 1, 1
- Cofactor and Prosthetic Group Metabolism: 1, 3
- Nucleotide interconversion: 1, 0
- Thiamine metabolism: 1, 0
- Tryptophan metabolism: 1, 1
- UREA CYCLE: 1, 3

Biomass reaction Biomass reaction: 0.000215957 10-Formyltetrahydrofolate + 0.497466 L-Alanine + 0.000215957 S-Adenosyl-L-methionine + 0.286451 L-Arginine + 0.233442 L-Asparagine + 0.233442 L-Aspartate + 52.4155 ATP + 0.00504062 Calcium + 0.00504062 Chloride + 0.000557809 Coenzyme A + 9.68419e-05 Co2+ + 0.129292 CTP + 0.000686609 Cu2+ + 0.0886878 L-Cysteine + 0.0253397 DATP + 0.0261638 DCTP + 0.0261638 DGTP + 0.0253397 DTTP + 0.000215957 Flavin adenine dinucleotide oxidized + 0.00650293 Fe2+ + 0.00756142 Fe3+ + 0.254849 L-Glutamine + 0.254849 L-Glutamate + 0.59329 Glycine + 0.208303 GTP + 47.0666 H2O + 0.0917461 L-Histidine + 0.281354 L-Isoleucine + 0.189029 Potassium + 0.436303 L-Leucine + 0.332324 L-Lysine + 0.148832 L-Methionine + 0.00840103 Magnesium + 0.000215957 5,10-Methylenetetrahydrofolate + 0.000669178 Mn2+ + 9.68419e-05 Menaquinol 8 + 0.00177318 Nicotinamide adenine dinucleotide + 0.000432883 Nicotinamide adenine dinucleotide phosphate + 0.179414 L-Phenylalanine + 0.214074 L-Proline + 0.000215957 Pyridoxal 5'-phosphate + 0.000215957 Riboflavin + 0.208977 L-Serine + 0.004201 Sulfate + 0.000215957 5,6,7,8-Tetrahydrofolate + 0.000215957 Thiamine diphosphate + 0.245675 L-Threonine + 0.0550478 L-Tryptophan + 0.133541 L-Tyrosine + 0.0968419 Undecaprenyl-diphospho-N-acetylmuramoyl-(N-acetylglucosamine)-L-ala-D-glu-meso-2,6-diaminopimeloyl-D-ala-D-ala + 0.139553 UTP + 0.409798 L-Valine + 0.000330231 Zinc => 52.2462 ADP + 52.2462 H+ + 52.242 Phosphate + 0.749462 Diphosphate